Nitrotoluene degradation in Aquifex aeolicus (strain VF5)
Subsystem of Path2Models BMID000000141549, a genome-scale metabolic model of Aquifex aeolicus (strain VF5). It holds 1 reaction and 11 genes.
The model assigns no subsystems; reactions are grouped by the KEGG pathway of their KEGG reaction, so a group may be only a fragment of its pathway. Arrows are two-way because the pipeline did not curate directions.

- 2,4-Diamino-6-nitrotoluene ⇌ 2,4-Diamino-6-hydroxylaminotoluene in the intracellular. R08034 (EC 1.12.7.2, 1.12.99.6, 1.2.7.1, 1.2.7.4, 1.2.99.2, 2.1.1.245), encoded by aq_1167 or aq_1168 or aq_1169 or aq_1195 or aq_1196 or aq_1200 or aq_660 or aq_662 or aq_802 or aq_960 or aq_965.